Acarbose and validamycin biosynthesis - Methanococcus maripaludis C5
KEGG pathway mmq00525
Organism: Methanococcus maripaludis C5 (Prokaryotes > Archaea > Methanobacteriota > Methanococcus)
The steps and any description are KEGG's general ones. This genome's genes are matched to them by orthology.
Class: Metabolism > Biosynthesis of other secondary metabolites

[Reactions]
- D-Glucose 1-phosphate => dTDP-glucose. dTTP + D-Glucose 1-phosphate <=> Diphosphate + dTDP-glucose (R02328, EC 2.7.7.24). Catalysed by glucose-1-phosphate thymidylyltransferase: MmarC5_1315; UDP-N-acetylglucosamine diphosphorylase / glucose-1-phosphate thymidylyltransferase / UDP-N-acetylgalactosamine diphosphorylase / glucosamine-1-phosphate N-acetyltransferase / galactosamine-1-phosphate N-acetyltransferase: MmarC5_0513.
- dTDP-glucose => dTDP-4-oxo-6-deoxy-D-glucose. dTDP-glucose <=> dTDP-4-oxo-6-deoxy-D-glucose + H2O (R06513, EC 4.2.1.46). Catalysed by dTDP-glucose 4,6-dehydratase: MmarC5_1314.
